Starch and sucrose metabolism in Streptococcus sp. FDAARGOS_521
Subsystem of 2420309.3 (emmamglass/PATHGENN), a genome-scale metabolic model of Streptococcus sp. FDAARGOS_521. It holds 14 reactions and 19 genes.
The model file names no subsystems; reactions are grouped by the subsystem or pathway that their identifiers have in BiGG, VMH, KEGG or MetaCyc, so a group may be only a fragment of its pathway.
Gene identifiers with a prefix, such as sag:SAG0192, appear to be sequence matches in KEGG and can belong to other species.

1. rxn11965, EC 2.7.1.69
   TRHL + Protein N-pros-phosphohistidine <=> Trehalose 6-phosphate + Protein histidine  (cytosol)
   Genes: sag:SAG0192

2. Alpha,Alpha-Trehalose-6-Phosphate Phosphoglucohydrolase, EC 3.2.1.122
   H2O + Trehalose 6-phosphate <=> ALPHA-D-GLUCOSE + 6-O-phosphonato-alpha-D-glucopyranose  (cytosol)
   Genes: sag:SAG0193

3. Isomaltose 6-alpha-D-glucanohydrolase, EC 3.2.1.10
   Brachiose + H2O <=> beta-D-Glucose + ALPHA-D-GLUCOSE  (cytosol)
   Genes: cbe:Cbei_0735

4. Cellobiose Glucohydrolase, EC 3.2.1.21
   CELB + H2O <=> 2 beta-D-Glucose  (cytosol)
   Genes: now:GBF35_11770

5. R06088, EC 3.2.1.20, 3.2.1.26, 3.2.1.48
   H2O + Sucrose <=> ALPHA-D-GLUCOSE + FRUCTOSE  (cytosol)
   Genes: sag:SAG1691

6. Hexokinase, EC 2.7.1.1, 2.7.1.4
   FRUCTOSE + ATP <=> ADP + H+ + 6-O-phosphonato-beta-D-fructofuranose  (cytosol)
   Genes: sag:SAG1689

7. R06212, EC 2.7.1.69
   Sucrose + Protein N-pros-phosphohistidine <=> 6-Phosphosucrose + Protein histidine  (cytosol)
   Genes: sag:SAG1690 or cac:CA_C0423

8. Beta-Fructofuranosidase, EC 3.2.1.26
   H2O + 6-Phosphosucrose <=> D-glucose-6-phosphate + D-Fructose  (cytosol)
   Genes: sag:SAG1691

9. Protein-N(pai)-phosphohistidine:sugar N(pai)-phosphotransferase, EC 2.7.1.69
   Maltose + Protein N-pros-phosphohistidine <=> maltose-6-phosphate + Protein histidine  (cytosol)
   Genes: sag:SAG1959

10. beta-D-Glucose 1-phosphate 1,6-phosphomutase, EC 5.4.2.6
   beta-D-Glucose 1-phosphate <=> beta-D-Glucose 6-phosphate  (cytosol)
   Genes: stc:str0379 or hyp:A0257_02635

11. Udp-Glucuronate Decarboxylase, EC 4.1.1.35
   UDPglucuronate + H+ => UDP-xylose + CO2  (cytosol)
   Genes: sag:SAG1416

12. 1,4-alpha-D-Glucan:orthophosphate alpha-D-glucosyltransferase, EC 2.4.1.1
   Amylose + Glucose-1-phosphate <=> Phosphate + Starch  (cytosol)
   Genes: sag:SAG0852 or axl:AXY_17360 or sag:SAG1438 or sag:SAG1439

13. Adenosine Diphosphate Glucose Pyrophosphorylase, EC 2.7.7.27
   ATP + Glucose-1-phosphate => ADPglucose + PPi  (cytosol)
   Genes: sag:SAG0854 or sagt:GBSCOH1_0781 or sak:SAK_0978

14. D-Glucoside glucohydrolase, EC 3.2.1.21
   D-Glucoside + H2O <=> ROH + D-Glucose  (cytosol)
   Genes: now:GBF35_11770